Galactose metabolism in Streptomyces coelicolor A3(2)
Subsystem of sco_target_model_sco_complete (kaist-sbml/gem), a genome-scale metabolic model of Streptomyces coelicolor A3(2). It holds 13 reactions and 8 genes.

1. protein-N(pi)-phosphohistidine:lactose 6-phosphotransferase
   Protein + Lactose <=> Protein + lactose 6-phosphate  (cytoplasm)
   Genes: SCO0137

2. protein-N(pi)-phosphohistidine:galactitol 1-phosphotransferase
   galactitol + Protein <=> galactitol 1-phosphate + Protein  (cytoplasm)
   Genes: SCO0137

3. protein-N(pi)-phosphohistidine:D-galactosamine 6-phosphotransferase
   D-Galactosamine (C02262_c) + Protein (C04261_c) <=> D-Galactosamine (C06377_c) + Protein (C00615_c)  (cytoplasm)
   Genes: SCO0137

4. protein-N(pi)-phosphohistidine:N-acetyl-D-galactosamine 6-phosphotransferase
   Protein + N-acetyl-D-galactosamine <=> Protein + N-Acetyl-D-galactosamine  (cytoplasm)
   Genes: SCO0137

5. rxn03838
   H2O + D-Gal <=> Melibiose + D-Galactose  (cytoplasm)
   Genes: SCO6418 or SCO4117 or SCO0284

6. a-galactosidase (stachyose)
   D-Galactose + Raffinose <=> Stachyose + H2O  (cytoplasm)
   Genes: SCO6418 or SCO4117 or SCO0284

7. Lactose galactohydrolase
   H2O + Lactose <=> D-Galactose + alpha-D-glucose  (cytoplasm)
   Genes: SCO1062 or SCO0457 or SCO0960 or SCO7506

8. Galactosylglycerol galactohydrolase
   Galactosylglycerol + H2O <=> Glycerol + D-Galactose  (cytoplasm)
   Genes: SCO6418 or SCO4117 or SCO0284

9. Galactan galactohydrolase
   H2O <=> D-Galactose + Galactan  (cytoplasm)
   Genes: SCO1062 or SCO0457 or SCO0960 or SCO7506

10. Raffinose galactohydrolase
   Raffinose + H2O <=> Sucrose + D-Galactose  (cytoplasm)
   Genes: SCO6418 or SCO4117 or SCO0284

11. Melibiitol galactohydrolase
   Melibiitol + H2O <=> D-glucitol + D-Galactose  (cytoplasm)
   Genes: SCO6418 or SCO4117 or SCO0284

12. 3-O-alpha-D-Galactosyl-1D-myo-inositol galactohydrolase;
   H2O + 1-alpha-D-Galactosyl-myo-inositol <=> D-Galactose + myo-Inositol  (cytoplasm)
   Genes: SCO6418 or SCO4117 or SCO0284

13. Epimelibiose galactohydrolase
   Epimelibiose + H2O <=> D-Galactose + D-Mannose  (cytoplasm)
   Genes: SCO6418 or SCO4117 or SCO0284